AGORA2 Prevotella amnii DSM 23384 JCM 14753, a genome-scale metabolic model of Prevotella amnii DSM 23384 JCM 14753: subsystems with one or two reactions
Reactions are grouped by the subsystem they have in other AGORA2 strains.

Aminobenzoate degradation
1. 4-Nitrophenyl phosphate phosphohydrolase (4NTPPH2), EC 3.1.3.1, 3.1.3.2, 3.1.3.41
   4-nitrophenyl phosphate(2-) + Water → proton + hydrogenphosphate + 4-Hydroxynitrobenzene, p-Nitrophenol  (cytoplasm)
   Genes: F596_RS0109755

Pentose and glucuronate interconversions
1. arabinose-5-phosphate isomerase (A5PISO), EC 5.3.1.13
   D-ribulose 5-phosphate(2-) ⇌ D-Arabinose 5-phosphate  (cytoplasm)
   Genes: F596_RS0108640
2. L-arabinitol:NADP oxidoreductase (ABTOXy), EC 1.1.1.21
   L-arabinitol + Nicotinamide adenine dinucleotide phosphate ⇌ L-arabinose + proton + Nicotinamide adenine dinucleotide phosphate - reduced  (cytoplasm)
   Genes: F596_RS0108720

Biotin metabolism
1. 8-amino-7-oxononanoate synthase (AOXSr), EC 2.3.1.47
   L-alanine + proton + Pimeloyl-CoA ⇌ 8-Amino-7-oxononanoate + Carbon dioxide + Coenzyme A  (cytoplasm)
   Genes: F596_RS0106155

Beta-alanine metabolism
1. Aspartate 1-Decarboxylase (ASP1DC), EC 4.1.1.11, 4.1.1.15
   L-aspartate + proton → beta-alanine + Carbon dioxide  (cytoplasm)
   Genes: F596_RS0102250

Butanoate metabolism
1. Butyrate kinase, reversible (BUTKr), EC 2.7.2.7
   ATP + Butyrate ⇌ ADP + Butanoyl phosphate  (cytoplasm)
   Genes: F596_RS0106875
2. Phosphate butyryltransferase (EC 2.3.1.19) (PBUTT)
   Butanoyl-CoA + hydrogenphosphate ⇌ Butanoyl phosphate + Coenzyme A  (cytoplasm)
   Genes: F596_RS0106870

Lysine metabolism
1. diaminopimelate decarboxylase (DAPDC), EC 4.1.1.20
   meso-2,6-Diaminoheptanedioate + proton → Carbon dioxide + L-lysine  (cytoplasm)
   Genes: F596_RS0108090
2. L-2-Amino-6-oxopimelate conversion to 2,3,4,5-Tetrahydrodipicolinate (spontaneous) (L2A6ODs)
   L-2-Amino-6-oxopimelate → Water + proton + 2,3,4,5-Tetrahydrodipicolinate  (cytoplasm)

Nucleotide sugar metabolism
1. Glucose-1-Phosphate Thymidylyltransferase (G1PTT), EC 2.7.7.24
   dTTP + D-Glucose 1-phosphate + proton → dTDP-glucose(2-) + Diphosphate  (cytoplasm)
   Genes: F596_RS0108165
2. DTDPglucose 4, 6-Dehydratase (TDPGDH), EC 4.2.1.46
   dTDP-glucose(2-) → dTDP-4-dehydro-6-deoxy-alpha-D-glucose(2-) + Water  (cytoplasm)
   Genes: F596_RS0104970 or F596_RS0108735

Urea cycle
1. L-Glutamate 5-Semialdehyde Dehydratase (Spontaneous) (G5SADs)
   L-Glutamate 5-semialdehyde → 1-Pyrroline-5-carboxylate + Water + proton  (cytoplasm)

tRNA Charging
1. Glutamyl-tRNA synthetase (GLUTRS), EC 6.1.1.17
   ATP + L-glutamate + tRNA (Glu) → AMP + L-Glutamyl-tRNA(Glu) + Diphosphate  (cytoplasm)
   Genes: F596_RS0103260

Tetrahydrobiopterin metabolism
1. GTP Cyclohydrolase I (GTPCI), EC 3.5.4.16
   GTP + Water → 7,8-dihydroneopterin 3-triphosphate(4-) + Formate + proton  (cytoplasm)
   Genes: F596_RS0102200

Miscellaneous
1. Carboxylic Acid Dissociation (H2CO3D), EC 4.2.1.1
   Carbon dioxide + Water ⇌ proton + Bicarbonate  (cytoplasm)

Histidine metabolism
1. Histidinol-phosphate aminotransferase (EC 2.6.1.9) (HSTPTr)
   2-Oxoglutarate + L-Histidinol phosphate ⇌ L-glutamate + 3-(Imidazol-4-yl)-2-oxopropyl phosphate  (cytoplasm)
   Genes: F596_RS0109485 and unknown gene

Unassigned
1. Oxaloacetate Decarboxylase (OAADC), EC 1.1.1.38, 1.1.1.40, 4.1.1.-, 4.1.1.3
   proton + Oxaloacetate → Carbon dioxide + Pyruvate  (cytoplasm)
   Genes: F596_RS0101985
2. ATP:(R)-Glycerate 3-Phosphotransferase Ec:2.7.1.31 (r0339)
   ATP + D-glycerate → 3-Phospho-D-glycerate + ADP + proton  (cytoplasm)
   Genes: F596_RS0108520

Glyoxylate and dicarboxylate metabolism
1. Phosphoglycolate Phosphatase (PGLYCP), EC 3.1.3.18
   2-phosphonatoglycolate(3-) + Water → glycolate + hydrogenphosphate  (cytoplasm)
   Genes: F596_RS0101280

Oxidative phosphorylation
1. Inorganic Diphosphatase (PPA), EC 3.6.1.1
   Water + Diphosphate → proton + 2 hydrogenphosphate  (cytoplasm)
2. Inorganic Triphosphatase (PPA2), EC 3.6.1.25
   Water + triphosphate(5-) → proton + hydrogenphosphate + Diphosphate  (cytoplasm)

Heme synthesis
1. protoporphyrin hydrolase (PPPH), EC 1.3.3.4
   3 O2 + 2 Protoporphyrinogen IX → 6 Water + 2 Protoporphyrin  (cytoplasm)
   Genes: F596_RS0100620

Others
1. NADPH protein-disulfide oxidoreductase (PRODTHLOX)
   Nicotinamide adenine dinucleotide phosphate + Protein dithiol ⇌ proton + Nicotinamide adenine dinucleotide phosphate - reduced + Protein disulfide  (cytoplasm)
   Genes: F596_RS0102130
2. Peptide-methionine thioredoxin-disulfide S-oxidoreductase (TRDOXOX)
   Water + Peptide-L-methionine + Oxidized thioredoxin ⇌ Peptide-L-methionine (R)-S-oxide + Reduced thioredoxin  (cytoplasm)
   Genes: F596_RS0102815

ROS detoxification
1. hydrogen peroxide reductase (thioredoxin) (THIORDXi), EC 1.11.1.7
   Hydrogen peroxide + Reduced thioredoxin → 2 Water + Oxidized thioredoxin  (cytoplasm)
   Genes: F596_RS0101370

Sulfur metabolism
1. Thioredoxin reductase (EC 1.8.1.9) (TRDRr)
   proton + Nicotinamide adenine dinucleotide phosphate - reduced + Oxidized thioredoxin ⇌ Nicotinamide adenine dinucleotide phosphate + Reduced thioredoxin  (cytoplasm)
   Genes: F596_RS0102820

Tyrosine metabolism
1. Tyrosine Transaminase (TYRTA), EC 2.6.1.1, 2.6.1.5, 2.6.1.57, 2.6.1.9
   2-Oxoglutarate + L-tyrosine ⇌ 3-(4-hydroxyphenyl)pyruvate + L-glutamate  (cytoplasm)
   Genes: F596_RS0108150 or F596_RS0101455 or (unknown gene and F596_RS0109485)